L-lysine biosynthesis V in an organism or community that the file does not name
Subsystem of filtered-Reactions.tbl (DriesClose/Validation-PaRMMoSaHN), a genome-scale metabolic model of an organism or community that the file does not name. It holds 7 reactions and 5 genes.

1. acetyl-CoA:2-oxoglutarate C-acetyltransferase (thioester-hydrolysing, carboxymethyl forming) (rxn00202_c0), EC 2.3.3.14, 4.1.3.21
   H+ + CoA + Homocitrate <-> H2O + 2-Oxoglutarate + Acetyl-CoA  (cytosol)

2. L-2-Aminoadipate:2-oxoglutarate aminotransferase (rxn01423_c0), EC 2.6.1.39
   2-Oxoglutarate + L-2-Aminoadipate <-> L-Glutamate + 2-Oxoadipate  (cytosol)
   Genes: KDHFCO_00365 or KDHFCO_10455

3. Isocitrate:NAD+ oxidoreductase (decarboxylating) (rxn00505_c0), EC 1.1.1.87, 1.1.1.286
   NAD + Isocitrate -> CO2 + NADH + 2-Oxoglutarate  (cytosol)
   Genes: KDHFCO_03385 or KDHFCO_06725

4. (1R,2S)-1-hydroxybutane-1,2,4-tricarboxylate:NAD+ oxidoreductase (decarboxylating) (rxn01419_c0), EC 1.1.1.87, 1.1.1.286
   NAD + Homoisocitrate -> CO2 + NADH + 2-Oxoadipate  (cytosol)
   Genes: KDHFCO_03385 or KDHFCO_06725

5. Homoisocitrate hydro-lyase (rxn03034_c0), EC 4.2.1.36
   Homoisocitrate <-> H2O + cis-Homoaconitate  (cytosol)
   Genes: KDHFCO_06715

6. Isocitrate:NAD+ oxidoreductase (decarboxylating) (rxn15056_c0), EC 1.1.1.87, 1.1.1.286
   NAD + D-threo-Isocitric acid -> CO2 + NADH + 2-Oxoglutarate  (cytosol)
   Genes: KDHFCO_03385 or KDHFCO_06725

7. Isocitrate:NAD+ oxidoreductase (decarboxylating) (rxn15057_c0), EC 1.1.1.87, 1.1.1.286
   NAD + D-erythro-Isocitric acid -> CO2 + NADH + 2-Oxoglutarate  (cytosol)
   Genes: KDHFCO_03385 or KDHFCO_06725

Genes: KDHFCO_03385, KDHFCO_06725, KDHFCO_00365, KDHFCO_10455, KDHFCO_06715